Membrane Lipid Metabolism in Acinetobacter johnsonii XBB1
Subsystem of EMBL GEMs Acinetobacter johnsonii XBB1, a genome-scale metabolic model of Acinetobacter johnsonii XBB1. It holds 45 reactions and 29 genes.
The model file names no subsystems; reactions are grouped by the subsystem or pathway that their identifiers have in BiGG, VMH, KEGG or MetaCyc, so a group may be only a fragment of its pathway.

- Butanoyl-CoA + FAD <=> Crotonoyl-CoA + FADH2 in the cytosol. Acyl-CoA dehydrogenase (butanoyl-CoA) (EC 1.3.99.3), encoded by WP_010325831.1 or WP_010326390.1 or WP_010327498.1 or WP_010327589.1 or WP_010327622.1 or WP_058951710.1 or WP_058951945.1 or WP_058951946.1.
- (S)-3-Hydroxybutanoyl-CoA <=> Crotonoyl-CoA + H2O in the cytosol. 3-hydroxyacyl-CoA dehydratase (3-hydroxybutanoyl-CoA) (EC 4.2.1.55), encoded by WP_004693847.1 or WP_010325752.1 or WP_010325925.1.
- FAD + Hexanoyl-CoA (n-C6:0CoA) <=> FADH2 + Trans-Hex-2-enoyl-CoA in the cytosol. Acyl-CoA dehydrogenase (hexanoyl-CoA) (EC 1.3.99.3), encoded by WP_010325831.1 or WP_010326390.1 or WP_010327498.1 or WP_010327589.1 or WP_010327622.1 or WP_058951710.1 or WP_058951945.1 or WP_058951946.1.
- (S)-3-Hydroxyhexanoyl-CoA <=> H2O + Trans-Hex-2-enoyl-CoA in the cytosol. 3-hydroxyacyl-CoA dehydratase (3-hydroxyhexanoyl-CoA) (EC 4.2.1.74), encoded by WP_004693847.1 or WP_010325752.1 or WP_010325925.1.
- FAD + Octanoyl-CoA (n-C8:0CoA) <=> FADH2 + Trans-Oct-2-enoyl-CoA in the cytosol. Acyl-CoA dehydrogenase (octanoyl-CoA) (EC 1.3.99.3), encoded by WP_010325831.1 or WP_010326390.1 or WP_010327498.1 or WP_010327589.1 or WP_010327622.1 or WP_058951945.1 or WP_058951946.1.
- (S)-3-Hydroxyoctanoyl-CoA <=> H2O + Trans-Oct-2-enoyl-CoA in the cytosol. 3-hydroxyacyl-CoA dehydratase (3-hydroxyoctanoyl-CoA) (EC 4.2.1.74), encoded by WP_004693847.1 or WP_010325752.1 or WP_010325925.1.
- Dodecanoyl-CoA (n-C12:0CoA) + FAD => Trans-Dodec-2-enoyl-CoA + FADH2 in the cytosol. Acyl-CoA dehydrogenase (dodecanoyl-CoA) (EC 1.3.99.3), encoded by WP_010325831.1 or WP_010326390.1 or WP_010327498.1 or WP_010327589.1 or WP_010327622.1 or WP_058951945.1 or WP_058951946.1.
- (S)-3-Hydroxydodecanoyl-CoA <=> Trans-Dodec-2-enoyl-CoA + H2O in the cytosol. 3-hydroxyacyl-CoA dehydratase (3-hydroxydodecanoyl-CoA) (EC 4.2.1.74), encoded by WP_004693847.1 or WP_010325752.1 or WP_010325925.1.
- FAD + Tetradecanoyl-CoA (n-C14:0CoA) <=> FADH2 + Trans-Tetradec-2-enoyl-CoA in the cytosol. Acyl-CoA dehydrogenase (tetradecanoyl-CoA) (EC 1.3.99.3), encoded by WP_010325831.1 or WP_010326390.1 or WP_010327498.1 or WP_010327589.1 or WP_010327622.1 or WP_058951945.1 or WP_058951946.1.
- Tetradecenoyl-CoA (n-C14:1CoA) <=> Trans-Tetradec-2-enoyl-CoA in the cytosol. 3-cis-2-trans-enoyl-CoA isomerase (EC 5.3.3.8), encoded by WP_004693847.1 or WP_010325925.1 or WP_058952135.1.
- (S)-3-Hydroxytetradecanoyl-CoA <=> H2O + Trans-Tetradec-2-enoyl-CoA in the cytosol. 3-hydroxyacyl-CoA dehydratase (3-hydroxytetradecanoyl-CoA) (EC 4.2.1.74), encoded by WP_004693847.1 or WP_010325752.1 or WP_010325925.1.
- FAD + Stearoyl-CoA (n-C18:0CoA) <=> FADH2 + Trans-Octadec-2-enoyl-CoA in the cytosol. Acyl-CoA dehydrogenase (octadecanoyl-CoA), encoded by WP_010325831.1 or WP_010326390.1 or WP_010327498.1 or WP_010327589.1 or WP_010327622.1 or WP_058951945.1 or WP_058951946.1.
- Octadecenoyl-CoA (n-C18:1CoA) <=> Trans-Octadec-2-enoyl-CoA in the cytosol. 3-cis-2-trans-enoyl-CoA isomerase (EC 5.3.3.8), encoded by WP_004693847.1 or WP_010325925.1 or WP_058952135.1.
- (S)-3-Hydroxyoctadecanoyl-CoA <=> H2O + Trans-Octadec-2-enoyl-CoA in the cytosol. 3-hydroxyacyl-CoA dehydratase (3-hydroxyoctadecanoyl-CoA) (EC 4.2.1.134), encoded by WP_004693847.1 or WP_010325925.1.
- Hexadecenoyl-CoA (n-C16:1CoA) <=> Trans-Hexadec-2-enoyl-CoA in the cytosol. 3-cis-2-trans-enoyl-CoA isomerase (EC 5.3.3.8), encoded by WP_004693847.1 or WP_010325925.1 or WP_058952135.1.
- FAD + Palmitoyl-CoA (n-C16:0CoA) <=> FADH2 + Trans-Hexadec-2-enoyl-CoA in the cytosol. Acyl-CoA dehydrogenase (hexadecanoyl-CoA) (EC 1.3.99.3), encoded by WP_010325831.1 or WP_010326390.1 or WP_010327498.1 or WP_010327589.1 or WP_010327622.1 or WP_058951945.1 or WP_058951946.1.
- (S)-3-Hydroxyhexadecanoyl-CoA <=> H2O + Trans-Hexadec-2-enoyl-CoA in the cytosol. 3-hydroxyacyl-CoA dehydratase (3-hydroxyhexadecanoyl-CoA) (EC 4.2.1.74), encoded by WP_004693847.1 or WP_010325752.1 or WP_010325925.1.
- (S)-3-Hydroxydecanoyl-CoA <=> Trans-Dec-2-enoyl-CoA + H2O in the cytosol. 3-hydroxyacyl-CoA dehydratase (3-hydroxydecanoyl-CoA) (EC 4.2.1.74), encoded by WP_004693847.1 or WP_010325752.1 or WP_010325925.1.
- Decanoyl-CoA (n-C10:0CoA) + FAD <=> Trans-Dec-2-enoyl-CoA + FADH2 in the cytosol. Acyl-CoA dehydrogenase (decanoyl-CoA) (EC 1.3.99.3), encoded by WP_010325831.1 or WP_010326390.1 or WP_010327498.1 or WP_010327589.1 or WP_010327622.1 or WP_058951945.1 or WP_058951946.1.
- (S)-3-Hydroxybutanoyl-CoA + NAD+ => Acetoacetyl-CoA + H+ + NADH in the cytosol. 3-hydroxyacyl-CoA dehydrogenase (acetoacetyl-CoA) (EC 1.1.1.35), encoded by WP_010325752.1 or WP_058951709.1 or WP_058952135.1.
- 2 Acetyl-CoA <=> Acetoacetyl-CoA + CoA in the cytosol. Acetyl-CoA C-acetyltransferase (EC 2.3.1.9), encoded by WP_005400250.1 or WP_010326662.1 or WP_010326672.1 or WP_010327447.1 or WP_058951897.1 or WP_058952359.1.
- Acetoacetyl-CoA + CoA => 2 Acetyl-CoA in the cytosol. 3-ketoacyl-CoA thiolase (EC 2.3.1.9), encoded by WP_005400250.1 or WP_058951897.1 or WP_058952359.1.
- Acetyl-CoA + Butanoyl-CoA <=> 3-Oxohexanoyl-CoA + CoA in the cytosol. Acetyl-CoA C-acyltransferase (butanoyl-CoA) (r) (EC 2.3.1.9), encoded by WP_005400250.1 or WP_010326662.1 or WP_010327447.1 or WP_058951897.1 or WP_058952359.1.
- Acetyl-CoA + Hexanoyl-CoA (n-C6:0CoA) <=> 3-Oxooctanoyl-CoA + CoA in the cytosol. Acetyl-CoA C-acyltransferase (hexanoyl-CoA) (r) (EC 2.3.1.9), encoded by WP_005400250.1 or WP_010326662.1 or WP_010327447.1 or WP_058951897.1 or WP_058952359.1.
- Acetyl-CoA + Octanoyl-CoA (n-C8:0CoA) <=> 3-Oxodecanoyl-CoA + CoA in the cytosol. Acetyl-CoA C-acyltransferase (octanoyl-CoA) (r) (EC 2.3.1.9), encoded by WP_005400250.1 or WP_010326662.1 or WP_010327447.1 or WP_058951897.1 or WP_058952359.1.
- Acetyl-CoA + Dodecanoyl-CoA (n-C12:0CoA) <=> 3-Oxotetradecanoyl-CoA + CoA in the cytosol. Acetyl-CoA C-acyltransferase (dodecanoyl-CoA) (r) (EC 2.3.1.9), encoded by WP_005400250.1 or WP_010326662.1 or WP_010327447.1 or WP_058951897.1 or WP_058952359.1.
- Acetyl-CoA + Tetradecanoyl-CoA (n-C14:0CoA) <=> 3-Oxohexadecanoyl-CoA + CoA in the cytosol. Acetyl-CoA C-acyltransferase (tetradecanoyl-CoA) (r) (EC 2.3.1.9), encoded by WP_005400250.1 or WP_010326662.1 or WP_010327447.1 or WP_058951897.1 or WP_058952359.1.
- 3-Oxooctadecanoyl-CoA + CoA <=> Acetyl-CoA + Palmitoyl-CoA (n-C16:0CoA) in the cytosol. Acetyl-CoA acyltransferase (hexadecanoyl-CoA), (r), encoded by WP_005400250.1 or WP_010326662.1 or WP_010327447.1 or WP_058951897.1 or WP_058952359.1.
- Acetyl-CoA + ATP + Bicarbonate => ADP + H+ + Malonyl-CoA + Phosphate in the cytosol. Acetyl-CoA carboxylase (EC 6.4.1.2), encoded by WP_004692261.1 and WP_005399493.1 and WP_010326668.1 and WP_058870258.1.
- Acyl carrier protein + Malonyl-CoA <=> CoA + Malonyl-[acyl-carrier protein] in the cytosol. Malonyl-CoA-ACP transacylase (EC 2.3.1.86), encoded by WP_010327367.1 or (WP_004695351.1 and WP_010327367.1).
- Acetyl-ACP + H+ + Malonyl-[acyl-carrier protein] => Acyl carrier protein + Acetoacetyl-ACP + CO2 in the cytosol. Beta-ketoacyl-ACP synthase (EC 2.3.1.86), encoded by WP_004696303.1 or WP_010325999.1.
- Acyl carrier protein + Acetyl-CoA <=> Acetyl-ACP + CoA in the cytosol. Acetyl-CoA ACP transacylase (EC 2.3.1.86), encoded by WP_004696303.1 or WP_010325999.1.
- Acetyl-CoA + H+ + Malonyl-[acyl-carrier protein] => Acetoacetyl-ACP + CO2 + CoA in the cytosol. Beta-ketoacyl-ACP synthase (2) (EC 2.3.1.180), encoded by WP_004696303.1.
- Dodecanoyl-ACP (n-C12:0ACP) + 2 H+ + Malonyl-[acyl-carrier protein] + NADPH => (R)-3-Hydroxytetradecanoyl-[acyl-carrier protein] + Acyl carrier protein + CO2 + NADP+ in the cytosol. 3-hydroxy-myristoyl-ACP synthesis, encoded by WP_010325999.1 and WP_010327366.1.
- H+ + Malonyl-[acyl-carrier protein] => Acetyl-ACP + CO2 in the cytosol. Malonyl-ACP decarboxylase (EC 4.1.1.87), encoded by WP_004696303.1 or WP_010325999.1.
- (S)-3-Hydroxyhexanoyl-CoA + NAD+ => 3-Oxohexanoyl-CoA + H+ + NADH in the cytosol. 3-hydroxyacyl-CoA dehydrogenase (3-oxohexanoyl-CoA) (EC 1.1.1.35), encoded by WP_010325752.1 or WP_058951709.1 or WP_058952135.1.
- (S)-3-Hydroxyoctanoyl-CoA + NAD+ => 3-Oxooctanoyl-CoA + H+ + NADH in the cytosol. 3-hydroxyacyl-CoA dehydrogenase (3-oxooctanoyl-CoA) (EC 1.1.1.35), encoded by WP_010325752.1 or WP_058951709.1 or WP_058952135.1.
- (S)-3-Hydroxydecanoyl-CoA + NAD+ => 3-Oxodecanoyl-CoA + H+ + NADH in the cytosol. 3-hydroxyacyl-CoA dehydrogenase (3-oxodecanoyl-CoA) (EC 1.1.1.35), encoded by WP_010325752.1 or WP_058951709.1 or WP_058952135.1.
- (S)-3-Hydroxydodecanoyl-CoA + NAD+ => 3-Oxododecanoyl-CoA + H+ + NADH in the cytosol. 3-hydroxyacyl-CoA dehydrogenase (3-oxododecanoyl-CoA) (EC 1.1.1.35), encoded by WP_010325752.1 or WP_058951709.1 or WP_058952135.1.
- 3-Oxododecanoyl-CoA + CoA => Acetyl-CoA + Decanoyl-CoA (n-C10:0CoA) in the cytosol. Acetyl-CoA C-acyltransferase (decanoyl-CoA) (r) (EC 2.3.1.9), encoded by WP_005400250.1 or WP_010326662.1 or WP_010327447.1 or WP_058951897.1 or WP_058952359.1.
- (S)-3-Hydroxytetradecanoyl-CoA + NAD+ => 3-Oxotetradecanoyl-CoA + H+ + NADH in the cytosol. 3-hydroxyacyl-CoA dehydrogenase (3-oxotetradecanoyl-CoA) (EC 1.1.1.35), encoded by WP_010325752.1 or WP_058951709.1 or WP_058952135.1.
- (S)-3-Hydroxyhexadecanoyl-CoA + NAD+ => 3-Oxohexadecanoyl-CoA + H+ + NADH in the cytosol. 3-hydroxyacyl-CoA dehydrogenase (3-oxohexadecanoyl-CoA) (EC 1.1.1.35), encoded by WP_010325752.1 or WP_058951709.1 or WP_058952135.1.
- (S)-3-Hydroxyoctadecanoyl-CoA + NAD+ => 3-Oxooctadecanoyl-CoA + H+ + NADH in the cytosol. 3-hydroxyacyl-CoA dehydrogenase (3-oxooctadecanoyl-CoA) (EC 1.1.1.35), encoded by WP_058952135.1.
- H2O + 0.02 CDPdiacylglycerol (E coli) => CMP + 2 H+ + 0.02 Phosphatidate (E.coli) in the cytosol. CDP-Diacylglycerol pyrophostatase (Ecoli), no gene assigned.
- CTP + H+ + 0.02 Phosphatidate (E.coli) <=> Diphosphate + 0.02 CDPdiacylglycerol (E coli) in the cytosol. CDP-Diacylglycerol synthetase (Ecoli), encoded by WP_058951732.1.

Genes: WP_005400250.1, WP_010326662.1, WP_010326672.1, WP_010327447.1, WP_058951897.1, WP_058952359.1, WP_004692261.1, WP_005399493.1, WP_010326668.1, WP_058870258.1, WP_010325831.1, WP_010326390.1, WP_010327498.1, WP_010327589.1, WP_010327622.1, WP_058951710.1, WP_058951945.1, WP_058951946.1, WP_004696303.1, WP_010325999.1, WP_004693847.1, WP_010325925.1, WP_058952135.1, WP_058951732.1, WP_010325752.1, WP_058951709.1, WP_010327366.1, WP_010327367.1, WP_004695351.1